One subsystem of SRR9220164.asm1 (Gibbons-Lab/2021_microbiome_course_data), a genome-scale metabolic model of an organism or community that the file does not name: 141 reactions and 16 genes.
The model file names no subsystems; reactions are grouped by the subsystem or pathway that their identifiers have in BiGG, VMH, KEGG or MetaCyc, so a group may be only a fragment of its pathway.

1. 3R 3 Hydroxypentanoyl CoA reductase
   3-Hydroxypentoyl-CoA + NADP+ → 3 Oxopentanoyl CoA + H+ + NADPH  (cytosol)
   Genes: k141_88_91

2. 3 Oxopentanoyl CoA thiolase
   3 Oxopentanoyl CoA + CoA → Acetyl-CoA + Propanoyl-CoA  (cytosol)
   Genes: k141_88_90

3. Fatty acid synthase  n C80   lumped reaction, EC 2.3.1.85
   Acetyl-CoA + 8 H+ + 3 Malonyl CoA + 6 NADPH → 3 CO2 + 4 CoA + 2 H2O + 6 NADP+ + Octanoate (n-C8:0)  (cytosol)
   Genes: k141_15_22 and k141_280_23

4. Fatty acid synthase  n C100, EC 2.3.1.85
   3 H+ + Malonyl CoA + 2 NADPH + Octanoate (n-C8:0) → CO2 + CoA + Decanoate (n-C10:0) + H2O + 2 NADP+  (cytosol)
   Genes: k141_15_22 and k141_280_23

5. Fatty acid synthase  n C120, EC 2.3.1.85
   Decanoate (n-C10:0) + 3 H+ + Malonyl CoA + 2 NADPH → CO2 + CoA + Dodecanoate (n-C12:0) + H2O + 2 NADP+  (cytosol)
   Genes: k141_15_22 and k141_280_23

6. Fatty acid synthase  n C140, EC 2.3.1.85
   Dodecanoate (n-C12:0) + 3 H+ + Malonyl CoA + 2 NADPH → CO2 + CoA + H2O + 2 NADP+ + Tetradecanoate (n-C14:0)  (cytosol)
   Genes: k141_237_53 or (k141_15_22 and k141_280_23)

7. Fatty acid oxidation (tetradecanoate)
   ATP + 7 CoA + 6 FAD + 6 H2O + 6 NAD+ + Tetradecanoate (n-C14:0) → 7 Acetyl-CoA + AMP + 6 FADH2 + 6 H+ + 6 NADH + Diphosphate  (cytosol)
   Genes: k141_119_157 and k141_38_1

8. Fatty acid synthase  n C160, EC 2.3.1.85
   3 H+ + Malonyl CoA + 2 NADPH + Tetradecanoate (n-C14:0) → CO2 + CoA + H2O + Hexadecanoate (n-C16:0) + 2 NADP+  (cytosol)
   Genes: k141_15_22 and k141_280_23

9. Fatty acid oxidation (n-C16:0)
   ATP + 8 CoA + 7 FAD + 7 H2O + Hexadecanoate (n-C16:0) + 7 NAD+ → 8 Acetyl-CoA + AMP + 7 FADH2 + 7 H+ + 7 NADH + Diphosphate  (cytosol)
   Genes: k141_119_157 and k141_38_1

10. Fatty acid synthase  n C180, EC 2.3.1.85
   3 H+ + Hexadecanoate (n-C16:0) + Malonyl CoA + 2 NADPH → CO2 + CoA + H2O + 2 NADP+ + Octadecanoate (n-C18:0)  (cytosol)
   Genes: k141_15_22 and k141_280_23

11. Fatty acid oxidation (octadecanoate)
   ATP + 9 CoA + 8 FAD + 8 H2O + 8 NAD+ + Octadecanoate (n-C18:0) → 9 Acetyl-CoA + AMP + 8 FADH2 + 8 H+ + 8 NADH + Diphosphate  (cytosol)
   Genes: k141_119_157 and k141_38_1

12. Fatty acid synthase  n C181
   4 H+ + Hexadecanoate (n-C16:0) + Malonyl CoA + 3 NADPH + O2 → CO2 + CoA + 3 H2O + 3 NADP+ + Octadecenoate (n-C18:1)  (cytosol)
   Genes: k141_15_22 and k141_280_23

13. FAO10
   ATP + 9 CoA + 7 FAD + 8 H2O + 8 NAD+ + Octadecenoate (n-C18:1) → 9 Acetyl-CoA + AMP + 7 FADH2 + 8 H+ + 8 NADH + Diphosphate  (cytosol)
   Genes: k141_119_157 and k141_38_1

14. Fatty acid synthase  n C161
   4 H+ + Malonyl CoA + 3 NADPH + O2 + Tetradecanoate (n-C14:0) → CO2 + CoA + 3 H2O + Hexadecenoate (n-C16:1) + 3 NADP+  (cytosol)
   Genes: k141_15_22 and k141_280_23

15. FAO11
   ATP + 8 CoA + 6 FAD + 7 H2O + Hexadecenoate (n-C16:1) + 7 NAD+ → 8 Acetyl-CoA + AMP + 6 FADH2 + 7 H+ + 7 NADH + Diphosphate  (cytosol)
   Genes: k141_119_157 and k141_38_1

16. Long-Chain-Fatty-Acid Coenzyme A Ligase
   ATP + CoA + Dodecanoate (n-C12:0) → AMP + Dodecanoyl-CoA (n-C12:0CoA) + Diphosphate  (cytosol)
   Genes: k141_15_17 or k141_185_3 or k141_215_22 or k141_95_112

17. Acyl CoA dehydrogenase  acyl CoA dehydrogenase  oleicyl CoA   C181d9
   FAD + Octadecenoyl-CoA (n-C18:1CoA) ⇌ FADH2 + Trans cis octadeca 2 9 dienoyl CoA  (cytosol)
   Genes: k141_227_80

18. 3 hydroxyacyl CoA dehydratase  3 hydroxy  9Z  octadecenyl CoA
   S 3 hydroxy 9Z octadecenyl CoA ⇌ H2O + Trans cis octadeca 2 9 dienoyl CoA  (cytosol)
   Genes: k141_298_75 or k141_88_91

19. 3 hydroxyacyl CoA dehydratase  3 hydroxy  11Z  octadecenyl CoA
   3 hydroxy 11Z octadecenyl CoA ⇌ H2O + Trans cis octadeca 2 11 dienoyl CoA  (cytosol)
   Genes: k141_298_75 or k141_88_91

20. Acyl CoA dehydrogenase  vaccenyl CoA
   FAD + Vaccenyl coenzyme A ⇌ FADH2 + Trans cis octadeca 2 11 dienoyl CoA  (cytosol)
   Genes: k141_227_80

21. 3 hydroxyacyl CoA dehydratase  3 hydroxy  9Z  hexadecenyl CoA
   S 3 hydroxy 9Z hexadecenyl CoA ⇌ H2O + (E)-hexadec-2-enoyl-CoA  (cytosol)
   Genes: k141_298_75 or k141_88_91

22. Acyl CoA dehydrogenase  cis hexadec 9 enoyl CoA
   FAD + Hexadecenoyl-CoA (n-C16:1CoA) ⇌ FADH2 + (E)-hexadec-2-enoyl-CoA  (cytosol)
   Genes: k141_227_80

23. 3 hydroxyacyl CoA dehydratase  3 hydroxy  7Z  tetradecenyl CoA
   S 3 hydroxy 7Z tetradecenyl CoA ⇌ H2O + Trans cis tetradeca 2 7 dienoyl CoA  (cytosol)
   Genes: k141_298_75 or k141_88_91

24. Acyl CoA dehydrogenase  cis tetradec 7 enoyl CoA
   FAD + Tetradecenoyl-CoA (n-C14:1CoA) ⇌ FADH2 + Trans cis tetradeca 2 7 dienoyl CoA  (cytosol)
   Genes: k141_227_80

25. 3 hydroxyacyl CoA dehydratase  3 hydroxy  5Z  dodedecenyl CoA
   S 3 hydroxy 5Z dodedecenyl CoA ⇌ Trans cis dodedeca 2 5 dienoyl CoA + H2O  (cytosol)
   Genes: k141_298_75 or k141_88_91

26. Acyl CoA dehydrogenase  cis dodedec 5 enoyl CoA  C121d5
   Cis dodedec 5 enoyl CoA + FAD + H+ ⇌ Trans cis dodedeca 2 5 dienoyl CoA + FADH2  (cytosol)
   Genes: k141_227_80

27. 3 hydroxyacyl CoA dehydratase  3 hydroxy  7Z  hexadecenyl CoA
   S 3 hydroxy 7Z hexadecenyl CoA ⇌ H2O + Trans cis hexadeca 2 7 dienoyl CoA  (cytosol)
   Genes: k141_298_75 or k141_88_91

28. Acyl CoA dehydrogenase  cis hexadec 7 enoyl CoA
   FAD + Cis hexadec 7 enoyl CoA ⇌ FADH2 + Trans cis hexadeca 2 7 dienoyl CoA  (cytosol)
   Genes: k141_227_80

29. 3 hydroxyacyl CoA dehydratase  3 hydroxy  5Z  tetradecenyl CoA
   3-hydroxy-(5Z)-dodecenoyl-CoA ⇌ H2O + Trans cis tetradeca 2 5 dienoyl CoA  (cytosol)
   Genes: k141_298_75 or k141_88_91

30. Acyl CoA dehydrogenase  cis tetradec 5 enoyl CoA
   FAD + Cis tetradec 5 enoyl CoATetradecenoyl CoA n C141d5CoA ⇌ FADH2 + Trans cis tetradeca 2 5 dienoyl CoA  (cytosol)
   Genes: k141_227_80

31. 3 hydroxyacyl CoA dehydratase  3 hydroxy  6Z  octadecenyl CoA
   S 3 hydroxy 6Z octadecenyl CoA ⇌ H2O + Trans cis octadeca 2 6 dienoyl CoA  (cytosol)
   Genes: k141_298_75 or k141_88_91

32. Acyl CoA dehydrogenase  petroselenyl CoA
   FAD + Petroselenic coenzyme A + 2 H+ ⇌ FADH2 + Trans cis octadeca 2 6 dienoyl CoA  (cytosol)
   Genes: k141_227_80

33. 3 hydroxyacyl CoA dehydratase  3 hydroxy  4Z  hexadecenyl CoA
   S 3 hydroxy 4Z hexadecenyl CoA ⇌ H2O + Trans cis hexadeca 2 4 dienoyl CoA  (cytosol)
   Genes: k141_298_75 or k141_88_91

34. Acyl CoA dehydrogenase  cis hexadec 4 enoyl CoA
   FAD + Cis hexadec 4 enoyl CoA + H+ ⇌ FADH2 + Trans cis hexadeca 2 4 dienoyl CoA  (cytosol)
   Genes: k141_227_80

35. 3 hydroxyacyl CoA dehydratase  3 hydroxy  9Z 12Z  octadec dienyl CoA
   S 3 hydroxy 9Z 12Z octadecedienyl CoA ⇌ H2O + Trans cis cis octadeca 2 9 12 trienoyl CoA  (cytosol)
   Genes: k141_298_75 or k141_88_91

36. Acyl CoA dehydrogenase  linoleic coenzyme A
   FAD + Linoleic coenzyme A ⇌ FADH2 + Trans cis cis octadeca 2 9 12 trienoyl CoA + 2 H+  (cytosol)
   Genes: k141_227_80

37. 3 hydroxyacyl CoA dehydratase  3 hydroxy  7Z 10Z  hexadec dienyl CoA
   3-hydroxy-(7Z,10Z)-hexadecadienoyl-CoA ⇌ H2O + Trans cis cis hexadeca 2 7 10 trienoyl CoA  (cytosol)
   Genes: k141_298_75 or k141_88_91

38. Acyl CoA dehydrogenase  cis cis hexadec 7 10 dienoyl CoA
   FAD + Cis cis hexadec 7 10 dienoyl CoA ⇌ FADH2 + Trans cis cis hexadeca 2 7 10 trienoyl CoA  (cytosol)
   Genes: k141_227_80

39. 3 hydroxyacyl CoA dehydratase  3 hydroxy  5Z 8Z  tetradec dienyl CoA
   S 3 hydroxy 5Z 8Z tetradecedienyl CoA ⇌ H2O + Trans cis cis tetradec 2 5 8 trienoyl CoA  (cytosol)
   Genes: k141_298_75 or k141_88_91

40. Acyl CoA dehydrogenase  cis cis tetradec 5 8 dienoyl CoA
   FAD + Cis cis tetradec 5 8 dienoyl CoA ⇌ FADH2 + Trans cis cis tetradec 2 5 8 trienoyl CoA  (cytosol)
   Genes: k141_227_80

41. 3 hydroxyacyl CoA dehydratase  3 hydroxy  6Z  dodedecenyl CoA
   S 3 hydroxy 6Z dodedecenyl CoA ⇌ Trans cis dodedec 2 6 dienoyl CoA + H2O  (cytosol)
   Genes: k141_298_75 or k141_88_91

42. 3 hydroxyacyl CoA dehydratase  3 hydroxy  4Z  decenyl CoA
   3 Hydroxy 4Z decenoyl CoA ⇌ 2 trans 4 cis decadienoyl CoA + H2O  (cytosol)
   Genes: k141_298_75 or k141_88_91

43. 2 4 dienoyl CoA reductase
   2 trans 4 cis decadienoyl CoA + H+ + NADPH → Trans-Dec-2-enoyl-CoA + NADP+  (cytosol)
   Genes: k141_259_16

44. Acyl CoA dehydrogenase  4 cis decenoyl CoA
   4 cis decenoyl CoA + FAD + 2 H+ ⇌ 2 trans 4 cis decadienoyl CoA + FADH2  (cytosol)
   Genes: k141_227_80

45. Fatty acid  CoA ligase  tetradecenoate, EC 6.2.1.3
   ATP + CoA + Tetradecenoate (n-C14:1) → AMP + Diphosphate + Tetradecenoyl-CoA (n-C14:1CoA)  (cytosol)
   Genes: k141_15_17 or k141_185_3 or k141_215_22 or k141_95_112

46. Fatty acid CoA ligase  octadecenoate transport via vectoral Co A coupling
   ATP [cytosol] + CoA [cytosol] + H+ [periplasm] + Vaccenic acid [periplasm] → AMP [cytosol] + H+ [cytosol] + Diphosphate [cytosol] + Vaccenyl coenzyme A [cytosol]
   Genes: k141_95_112

47. Palmitoyl Coenzyme A Hydrolase
   H2O + Vaccenyl coenzyme A → CoA + H+ + Vaccenic acid  (cytosol)
   Genes: k141_255_9

48. Fatty acid CoA ligase  petroselenic acid transport via vectoral Co A coupling
   ATP [cytosol] + CoA [cytosol] + H+ [periplasm] + Petroselaidic acid [periplasm] → AMP [cytosol] + H+ [cytosol] + Diphosphate [cytosol] + Petroselenic coenzyme A [cytosol]
   Genes: k141_95_112

49. Fatty acid CoA ligase  linoleic acid transport via vectoral Co A coupling
   ATP [cytosol] + CoA [cytosol] + H+ [periplasm] + Linoleic acid (all cis C18:2) n-6 [periplasm] → AMP [cytosol] + H+ [cytosol] + Linoleic coenzyme A [cytosol] + Diphosphate [cytosol]
   Genes: k141_95_112

50. Linoleoyl-CoA hydrolase (18:2(9Z,12Z)), EC 3.1.2.2
   H2O + Linoleic coenzyme A → CoA + H+ + Linoleic acid (all cis C18:2) n-6  (cytosol)
   Genes: k141_255_9

51. Fatty acid  CoA ligase  hexanoate
   ATP + CoA + Hexanoate (n-C6:0) → AMP + Hexanoyl-CoA (n-C6:0CoA) + Diphosphate  (cytosol)
   Genes: k141_95_112

52. Fatty acid  CoA ligase  heptanoate transport via vectoral Co A coupling
   ATP [cytosol] + CoA [cytosol] + H+ [periplasm] + Heptanoate [periplasm] → AMP [cytosol] + H+ [cytosol] + Heptanoyl-COA [cytosol] + Diphosphate [cytosol]
   Genes: k141_95_112

53. Acyl CoA dehydrogenase  heptanoyl CoA
   FAD + Heptanoyl-COA + 2 H+ ⇌ FADH2 + Hep 2 enoyl CoA  (cytosol)
   Genes: k141_227_80

54. 3 hydroxyacyl CoA dehydratase  3 hydroxyheptanoyl CoA
   H2O + Hep 2 enoyl CoA ⇌ 3 Hydroxyheptanoyl CoA  (cytosol)
   Genes: k141_298_75 or k141_88_91

55. 3 hydroxyacyl CoA dehydrogenase   3 oxoheptaryl CoA
   3 Hydroxyheptanoyl CoA + NAD+ → 3 oxoheptanoyl CoA + H+ + NADH  (cytosol)
   Genes: k141_88_91

56. Acetyl CoA C acyltransferase  3 oxoheptaryl CoA
   3 oxoheptanoyl CoA + CoA → Acetyl-CoA + Pentanoyl-CoA  (cytosol)
   Genes: k141_119_34 or k141_88_90

57. Fatty acid CoA thioesterase  pentanoate
   H2O + Pentanoyl-CoA → CoA + H+ + Pentanoate  (cytosol)
   Genes: k141_255_9

58. Fatty acid  CoA ligase  pentanoate
   ATP + CoA + Pentanoate → AMP + Diphosphate + Pentanoyl-CoA  (cytosol)
   Genes: k141_95_112

59. Fatty acid CoA thioesterase  heptanoate
   H2O + Heptanoyl-COA → CoA + H+ + Heptanoate  (cytosol)
   Genes: k141_255_9

60. Acyl-CoA synthetase (7:0)
   ATP + CoA + Heptanoate → AMP + Heptanoyl-COA + Diphosphate  (cytosol)
   Genes: k141_95_112

61. Fatty acid  CoA ligase  nonanoic acid transport via vectoral Co A coupling
   ATP [cytosol] + CoA [cytosol] + H+ [periplasm] + Nonanoate [periplasm] → AMP [cytosol] + H+ [cytosol] + Nonanoyl CoA [cytosol] + Diphosphate [cytosol]
   Genes: k141_95_112

62. Acyl CoA dehydrogenase  nonanoyl CoA
   FAD + Nonanoyl CoA ⇌ FADH2 + Nona 2 enoyl CoA + 2 H+  (cytosol)
   Genes: k141_227_80

63. 3 hydroxyacyl CoA dehydratase  3 hydroxynonanoyl CoA
   H2O + Nona 2 enoyl CoA ⇌ 3 Hydroxynonanoyl CoA  (cytosol)
   Genes: k141_298_75 or k141_88_91

64. 3 hydroxyacyl CoA dehydrogenase  3 oxononaryl CoA
   3 Hydroxynonanoyl CoA + NAD+ → 3 Oxononanoyl CoA + H+ + NADH  (cytosol)
   Genes: k141_88_91

65. Acetyl CoA C acyltransferase  3 oxononaryl CoA
   3 Oxononanoyl CoA + CoA → Acetyl-CoA + Heptanoyl-COA  (cytosol)
   Genes: k141_119_34 or k141_88_90

66. Fatty acid CoA thioesterase  nonanoate
   H2O + Nonanoyl CoA → CoA + H+ + Nonanoate  (cytosol)
   Genes: k141_255_9

67. Fatty acid  CoA ligase  nonanoic acid
   ATP + CoA + Nonanoate → AMP + Nonanoyl CoA + Diphosphate  (cytosol)
   Genes: k141_95_112

68. Fatty acid  CoA ligase  Phenyl decanoate transport via vectoral Co A coupling
   ATP [cytosol] + CoA [cytosol] + H+ [periplasm] + 10 Phenyldecanoic acid [periplasm] → AMP [cytosol] + H+ [cytosol] + Phenyl Decanoyl CoA Phe C100CoA [cytosol] + Diphosphate [cytosol]
   Genes: k141_95_112

69. Acyl CoA dehydrogenase  Phenyldecanoyl CoA
   FAD + Phenyl Decanoyl CoA Phe C100CoA + 2 H+ ⇌ FADH2 + Phenyl deca 2 enoyl CoA  (cytosol)
   Genes: k141_227_80

70. 3 hydroxyacyl CoA dehydratase  3 hydroxyphenyldecanoyl CoA
   H2O + Phenyl deca 2 enoyl CoA ⇌ 3 Hydroxyphenyldecanoyl CoA  (cytosol)
   Genes: k141_298_75 or k141_88_91

71. 3 hydroxyacyl CoA dehydrogenase  3 oxophenydecanoyl CoA
   3 Hydroxyphenyldecanoyl CoA + NAD+ → 3 Oxophenyldecanoyl CoA + H+ + NADH  (cytosol)
   Genes: k141_88_91

72. Acetyl CoA C acyltransferase  3 oxophenyldecanoyl CoA
   3 Oxophenyldecanoyl CoA + CoA → Acetyl-CoA + Phenyl Octanoyl CoA Phe C80CoA  (cytosol)
   Genes: k141_88_90

73. Acyl CoA dehydrogenase  Phenyloctanoyl CoA
   FAD + Phenyl Octanoyl CoA Phe C80CoA + 2 H+ ⇌ FADH2 + Phenyl octa 2 enoyl CoA  (cytosol)
   Genes: k141_227_80

74. 3 hydroxyacyl CoA dehydratase  3 hydroxyphenyloctanoyl CoA
   H2O + Phenyl octa 2 enoyl CoA ⇌ 3 Hydroxyphenyloctanoyl CoA  (cytosol)
   Genes: k141_298_75 or k141_88_91

75. 3 hydroxyacyl CoA dehydrogenase  3 oxophenyoctanoyl CoA
   3 Hydroxyphenyloctanoyl CoA + NAD+ → 3 Oxophenyloctanoyl CoA + H+ + NADH  (cytosol)
   Genes: k141_88_91

76. Acetyl CoA C acyltransferase  3 oxophenyloctanoyl CoA
   3 Oxophenyloctanoyl CoA + CoA → Acetyl-CoA + Phenyl Hexanoyl CoA Phe C160CoA  (cytosol)
   Genes: k141_88_90

77. Acyl CoA dehydrogenase  Phenylhexanoyl CoA
   FAD + Phenyl Hexanoyl CoA Phe C160CoA + 2 H+ ⇌ FADH2 + Phenyl hexa 2 enoyl CoA  (cytosol)
   Genes: k141_227_80

78. 3 hydroxyacyl CoA dehydratase  3 hydroxyphenylhexanoyl CoA
   H2O + Phenyl hexa 2 enoyl CoA ⇌ 3 Hydroxyphenylhexanoyl CoA  (cytosol)
   Genes: k141_298_75 or k141_88_91

79. 3 hydroxyacyl CoA dehydrogenase  3 oxophenyhexanoyl CoA
   3 Hydroxyphenylhexanoyl CoA + NAD+ → 3 Oxophenylhexanoyl CoA + H+ + NADH  (cytosol)
   Genes: k141_88_91

80. Acetyl CoA C acyltransferase  3 oxophenylhexanoyl CoA
   3 Oxophenylhexanoyl CoA + CoA → Acetyl-CoA + 4 Phenyl butyryl CoA Phe C4CoA  (cytosol)
   Genes: k141_88_90

81. Acyl CoA dehydrogenase  Phenylbutyryl CoA
   FAD + 4 Phenyl butyryl CoA Phe C4CoA + 2 H+ ⇌ FADH2 + 4 Phenyl but 2 enoyl CoA  (cytosol)
   Genes: k141_227_80

82. 3 hydroxyacyl CoA dehydratase  3 hydroxyphenylbutyryl CoA
   H2O + 4 Phenyl but 2 enoyl CoA ⇌ 3 Hydroxyphenylbutanoyl CoA  (cytosol)
   Genes: k141_298_75 or k141_88_91

83. 3 hydroxyacyl CoA dehydrogenase  3 oxophenybutyryl CoA
   3 Hydroxyphenylbutanoyl CoA + NAD+ → 3 Oxophenylbutanoyl CoA + H+ + NADH  (cytosol)
   Genes: k141_88_91

84. Acetyl CoA C acyltransferase  3 oxophenylbutyryl CoA
   3 Oxophenylbutanoyl CoA + CoA → Acetyl-CoA + Phenylacetyl-CoA  (cytosol)
   Genes: k141_88_90

85. Fatty acid  CoA ligase  Phenyl pentanoate transport via vectoral Co A coupling
   ATP [cytosol] + CoA [cytosol] + H+ [periplasm] + 5 phenylvaleric acid [periplasm] → AMP [cytosol] + H+ [cytosol] + Diphosphate [cytosol] + Phenyl Pentanoyl CoA Phe C50CoA [cytosol]
   Genes: k141_95_112

86. Acyl CoA dehydrogenase  Phenylpentanoyl CoA
   FAD + Phenyl Pentanoyl CoA Phe C50CoA + 2 H+ ⇌ FADH2 + Phenyl pent 2 enoyl CoA  (cytosol)
   Genes: k141_227_80

87. 3 hydroxyacyl CoA dehydratase  3 hydroxyphenylpentanoyl CoA
   H2O + Phenyl pent 2 enoyl CoA ⇌ 3 Hydroxyphenylpentanoyl CoA  (cytosol)
   Genes: k141_298_75 or k141_88_91

88. 3 hydroxyacyl CoA dehydrogenase  3 oxophenypentanoyl CoA
   3 Hydroxyphenylpentanoyl CoA + NAD+ → 3 Oxophenylpentanoyl CoA + H+ + NADH  (cytosol)
   Genes: k141_88_91

89. Acetyl CoA C acyltransferase  3 oxophenylpentaoyl CoA
   3 Oxophenylpentanoyl CoA + CoA → Acetyl-CoA + 3 Phenyl propionyl CoA Phe C30 CoA  (cytosol)
   Genes: k141_88_90

90. Acyl CoA dehydrogenase  Phenylpropionyl CoA
   FAD + 3 Phenyl propionyl CoA Phe C30 CoA + 2 H+ ⇌ Cinnamoyl CoA + FADH2  (cytosol)
   Genes: k141_227_80

91. Cinnamoyl CoA Hydrolase
   Cinnamoyl CoA + H2O → Trans-Cinnamate + CoA + H+  (cytosol)

92. Fatty acid  CoA ligase  Phenyl hexanoate transport via vectoral Co A coupling
   ATP [cytosol] + CoA [cytosol] + H+ [periplasm] + 6 Phenylhexanoic acid [periplasm] → AMP [cytosol] + H+ [cytosol] + Phenyl Hexanoyl CoA Phe C160CoA [cytosol] + Diphosphate [cytosol]
   Genes: k141_95_112

93. Fatty acid  CoA ligase  Phenyl heptanoate transport via vectoral Co A coupling
   ATP [cytosol] + CoA [cytosol] + H+ [periplasm] + 7 Phenylheptanoic acid [periplasm] → AMP [cytosol] + H+ [cytosol] + Phenyl Heptanoyl CoA Phe C70CoA [cytosol] + Diphosphate [cytosol]
   Genes: k141_95_112

94. Acyl CoA dehydrogenase  Phenylheptanoyl CoA
   FAD + Phenyl Heptanoyl CoA Phe C70CoA + 2 H+ ⇌ FADH2 + Phenyl hepta 2 enoyl CoA  (cytosol)
   Genes: k141_227_80

95. 3 hydroxyacyl CoA dehydratase  3 hydroxyphenylheptanoyl CoA
   H2O + Phenyl hepta 2 enoyl CoA ⇌ 3 Hydroxyphenylheptanoyl CoA  (cytosol)
   Genes: k141_298_75 or k141_88_91

96. 3 hydroxyacyl CoA dehydrogenase  3 oxophenyheptanoyl CoA
   3 Hydroxyphenylheptanoyl CoA + NAD+ → 3 Oxophenylheptanoyl CoA + H+ + NADH  (cytosol)
   Genes: k141_88_91

97. Acetyl CoA C acyltransferase  3 oxophenylheptanoyl CoA
   3 Oxophenylheptanoyl CoA + CoA → Acetyl-CoA + Phenyl Pentanoyl CoA Phe C50CoA  (cytosol)
   Genes: k141_88_90

98. Fatty acid  CoA ligase  Phenyl octanoate transport via vectoral Co A coupling
   ATP [cytosol] + CoA [cytosol] + H+ [periplasm] + 8 Phenyloctanoic acid [periplasm] → AMP [cytosol] + H+ [cytosol] + Phenyl Octanoyl CoA Phe C80CoA [cytosol] + Diphosphate [cytosol]
   Genes: k141_95_112

99. Fatty acid  CoA ligase  Phenyl nonanoate transport via vectoral Co A coupling
   ATP [cytosol] + CoA [cytosol] + H+ [periplasm] + 9 Phenylnonanoic acid [periplasm] → AMP [cytosol] + H+ [cytosol] + Phenyl nonanoyl CoA Phe C90CoA [cytosol] + Diphosphate [cytosol]
   Genes: k141_95_112

100. Acyl CoA dehydrogenase  Phenylnonanoyl CoA
   FAD + Phenyl nonanoyl CoA Phe C90CoA + 2 H+ ⇌ FADH2 + Phenyl nona 2 enoyl CoA  (cytosol)
   Genes: k141_227_80

101. 3 hydroxyacyl CoA dehydratase  3 hydroxyphenylnonanoyl CoA
   H2O + Phenyl nona 2 enoyl CoA ⇌ 3 Hydroxyphenylnonanoyl CoA  (cytosol)
   Genes: k141_298_75 or k141_88_91

102. 3 hydroxyacyl CoA dehydrogenase  3 oxophenynonanoyl CoA
   3 Hydroxyphenylnonanoyl CoA + NAD+ → 3 Oxophenylnonanoyl CoA + H+ + NADH  (cytosol)
   Genes: k141_88_91

103. Acetyl CoA C acyltransferase  3 oxophenylnonanoyl CoA
   3 Oxophenylnonanoyl CoA + CoA → Acetyl-CoA + Phenyl Heptanoyl CoA Phe C70CoA  (cytosol)
   Genes: k141_88_90

104. Fatty acid  CoA ligase  6 acetylthiohexanoate transport via vectoral Co A coupling
   6 acetylthiohexanoic acid [periplasm] + ATP [cytosol] + CoA [cytosol] + H+ [periplasm] → 6 Acetylthiohexanoyl CoA [cytosol] + AMP [cytosol] + H+ [cytosol] + Diphosphate [cytosol]
   Genes: k141_95_112

105. Acyl CoA dehydrogenase  6 acetylthiohexanoyl CoA
   6 Acetylthiohexanoyl CoA + FAD + 2 H+ ⇌ 6 acetylthiohex 2 enoyl CoA + FADH2  (cytosol)
   Genes: k141_227_80

106. 3 hydroxyacyl CoA dehydratase  3 hydroxy 6 acetylthiohexanoyl CoA
   6 acetylthiohex 2 enoyl CoA + H2O ⇌ 3 Hydroxy 6 acetylthiohexanoyl CoA  (cytosol)
   Genes: k141_298_75 or k141_88_91

107. 3 hydroxyacyl CoA dehydrogenase  3 oxo 6acetylthiohexanoyl CoA
   3 Hydroxy 6 acetylthiohexanoyl CoA + NAD+ → 3 Oxo 6 acetylthiohexanoyl CoA + H+ + NADH  (cytosol)
   Genes: k141_88_91

108. Acetyl CoA C acyltransferase  3 oxo 6 acetylthiohexanoyl CoA
   3 Oxo 6 acetylthiohexanoyl CoA + CoA → 4 Acetylthiobutanoyl CoA + Acetyl-CoA  (cytosol)
   Genes: k141_119_34 or k141_88_90

109. Acyl CoA dehydrogenase  4 acetylthiobutanoyl CoA
   4 Acetylthiobutanoyl CoA + FAD + 2 H+ ⇌ 4 acetylthiobut 2 enoyl CoA + FADH2  (cytosol)
   Genes: k141_227_80

110. 3 hydroxyacyl CoA dehydratase  3 hydroxy 4 acetylthiobutanoyl CoA
   4 acetylthiobut 2 enoyl CoA + H2O ⇌ 3 Hydroxy 4 acetylthiobutanyl CoA  (cytosol)
   Genes: k141_298_75 or k141_88_91

111. 3 hydroxyacyl CoA dehydrogenase  3 oxo  11Z  octadecenyl CoA
   3 hydroxy 11Z octadecenyl CoA + NAD+ → 3 oxo 11Z octadecenyl CoA + H+ + NADH  (cytosol)
   Genes: k141_88_91

112. Acetyl CoA C acyltransferase  cis hexadec 9 enoyl CoA
   3 oxo 11Z octadecenyl CoA + CoA → Acetyl-CoA + Hexadecenoyl-CoA (n-C16:1CoA)  (cytosol)
   Genes: k141_119_34 or k141_88_90

113. 3 hydroxyacyl CoA dehydrogenase  3 oxo  9Z  hexadecenyl CoA
   S 3 hydroxy 9Z hexadecenyl CoA + NAD+ → 3 oxo 9Z hexadecenyl CoA + H+ + NADH  (cytosol)
   Genes: k141_88_91

114. Acetyl CoA C acyltransferase  cis tetradec 7 enoyl CoA
   3 oxo 9Z hexadecenyl CoA + CoA → Acetyl-CoA + Tetradecenoyl-CoA (n-C14:1CoA)  (cytosol)
   Genes: k141_119_34 or k141_88_90

115. 3 hydroxyacyl CoA dehydrogenase  3 oxo  7Z  tetradecenyl CoA
   S 3 hydroxy 7Z tetradecenyl CoA + NAD+ → 3 oxo 7Z tetradecenyl CoA + H+ + NADH  (cytosol)
   Genes: k141_88_91

116. Acetyl CoA C acyltransferase  cis dodedec 5 enoyl CoA  C121d5
   3 oxo 7Z tetradecenyl CoA + CoA → Acetyl-CoA + Cis dodedec 5 enoyl CoA  (cytosol)
   Genes: k141_119_34 or k141_88_90

117. 3 hydroxyacyl CoA dehydrogenase  3 oxo  5Z  dodedecenyl CoA
   S 3 hydroxy 5Z dodedecenyl CoA + NAD+ → 3 oxo 5Z dodedecenyl CoA + H+ + NADH  (cytosol)
   Genes: k141_88_91

118. Acetyl CoA C acyltransferase  cis dec 3 enoyl CoA  C101d3
   3 oxo 5Z dodedecenyl CoA + CoA → Acetyl-CoA + 1-decanoyl-CoA  (cytosol)
   Genes: k141_119_34 or k141_88_90

119. Decenyl coa cis trans isomerization  cis dec 3 enoyl CoA
   1-decanoyl-CoA → Trans-Dec-2-enoyl-CoA + H+  (cytosol)
   Genes: k141_88_91

120. 3 hydroxyacyl CoA dehydrogenase  3 oxo  9Z  octadecenyl CoA
   S 3 hydroxy 9Z octadecenyl CoA + NAD+ → 3 oxo 9Z octadecenyl CoA + H+ + NADH  (cytosol)
   Genes: k141_88_91

121. Acetyl CoA C acyltransferase  cis hexadec 7 enoyl CoA
   3 oxo 9Z octadecenyl CoA + CoA → Acetyl-CoA + Cis hexadec 7 enoyl CoA  (cytosol)
   Genes: k141_119_34 or k141_88_90

122. 3 hydroxyacyl CoA dehydrogenase  3 oxo  7Z  hexadecenyl CoA
   S 3 hydroxy 7Z hexadecenyl CoA + NAD+ → 3 oxo 7Z hexadecenyl CoA + H+ + NADH  (cytosol)
   Genes: k141_88_91

123. Acetyl CoA C acyltransferase  cis tetradec 5 enoyl CoA
   3 oxo 7Z hexadecenyl CoA + CoA → Acetyl-CoA + Cis tetradec 5 enoyl CoATetradecenoyl CoA n C141d5CoA  (cytosol)
   Genes: k141_119_34 or k141_88_90

124. 3 hydroxyacyl CoA dehydrogenase  3 oxo  5Z  tetradecenyl CoA
   3-hydroxy-(5Z)-dodecenoyl-CoA + NAD+ → 3 oxo 5Z tetradecenyl CoA + H+ + NADH  (cytosol)
   Genes: k141_88_91

125. Acetyl CoA C acyltransferase  cis dodedec 3 enoyl CoA  C121d3
   3 oxo 5Z tetradecenyl CoA + CoA → Acetyl-CoA + Cis dodedec 3 enoyl CoAdodedecenoyl CoA n C121d3CoA  (cytosol)
   Genes: k141_119_34 or k141_88_90

126. Dodecenyl coa cis trans isomerization  cis dodec 3 enoyl CoA
   Cis dodedec 3 enoyl CoAdodedecenoyl CoA n C121d3CoA → Trans-Dodec-2-enoyl-CoA  (cytosol)
   Genes: k141_88_91

127. 3 hydroxyacyl CoA dehydrogenase  3 oxo  6Z  octadecenyl CoA
   S 3 hydroxy 6Z octadecenyl CoA + NAD+ → 3 oxo 6Z octadecenyl CoA + H+ + NADH  (cytosol)
   Genes: k141_88_91

128. Acetyl CoA C acyltransferase  cis hexadec 4 enoyl CoA
   3 oxo 6Z octadecenyl CoA + CoA → Acetyl-CoA + Cis hexadec 4 enoyl CoA  (cytosol)
   Genes: k141_119_34 or k141_88_90

129. 3 hydroxyacyl CoA dehydrogenase  3 oxo  4Z  hexadecenyl CoA
   S 3 hydroxy 4Z hexadecenyl CoA + NAD+ → 3 oxo 4Z hexadecenyl CoA + H+ + NADH  (cytosol)
   Genes: k141_88_91

130. Acetyl CoA C acyltransferase  cis tetradec 2 enoyl CoA
   3 oxo 4Z hexadecenyl CoA + CoA → Acetyl-CoA + Cis tetradec 2 enoyl CoATetradecenoyl CoA n C141 2Z CoA  (cytosol)
   Genes: k141_119_34 or k141_88_90

131. Cis trans enoyl CoA isomerase  cis tetradec 2 enoyl CoA
   Cis tetradec 2 enoyl CoATetradecenoyl CoA n C141 2Z CoA ⇌ Trans-Tetradec-2-enoyl-CoA  (cytosol)

132. 3 hydroxyacyl CoA dehydrogenase  3 oxo  9Z 12Z  octadec dienyl CoA
   S 3 hydroxy 9Z 12Z octadecedienyl CoA + NAD+ → 3 oxo 9Z 12Z octadec dienyl CoA + H+ + NADH  (cytosol)
   Genes: k141_88_91

133. Acetyl CoA C acyltransferase  cis cis hexadec 7 10 dienoyl CoA
   3 oxo 9Z 12Z octadec dienyl CoA + CoA → Acetyl-CoA + Cis cis hexadec 7 10 dienoyl CoA  (cytosol)
   Genes: k141_119_34 or k141_88_90

134. 3 hydroxyacyl CoA dehydrogenase  3 oxo  7Z 10Z  hexadec dienyl CoA
   3-hydroxy-(7Z,10Z)-hexadecadienoyl-CoA + NAD+ → 3-oxo-(7Z,10Z)-hexadecadienoyl-CoA + H+ + NADH  (cytosol)
   Genes: k141_88_91

135. Acetyl CoA C acyltransferase  cis cis tetradec 5 8 dienoyl CoA
   3-oxo-(7Z,10Z)-hexadecadienoyl-CoA + CoA → Acetyl-CoA + Cis cis tetradec 5 8 dienoyl CoA  (cytosol)
   Genes: k141_119_34 or k141_88_90

136. 3 hydroxyacyl CoA dehydrogenase  3 oxo  5Z 8Z  tetradec dienyl CoA
   S 3 hydroxy 5Z 8Z tetradecedienyl CoA + NAD+ → 3 oxo 5Z 8Z tetradec dienyl CoA + H+ + NADH  (cytosol)
   Genes: k141_88_91

137. Acetyl CoA C acyltransferase  cis cis dodedec 3 6 dienoyl CoA
   3 oxo 5Z 8Z tetradec dienyl CoA + CoA → Acetyl-CoA + Cis cis dodedec 3 6 dienoyl CoA  (cytosol)
   Genes: k141_119_34 or k141_88_90

138. Cis trans isomerization  cis trans isomerization  3Z 6Z dodec dienoyl CoA
   Cis cis dodedec 3 6 dienoyl CoA → Trans cis dodedec 2 6 dienoyl CoA  (cytosol)
   Genes: k141_88_91

139. 3 hydroxyacyl CoA dehydrogenase  3 oxo  6Z  dodedecenyl CoA
   S 3 hydroxy 6Z dodedecenyl CoA + NAD+ → 3 oxo 6Z dodedecenyl CoA + H+ + NADH  (cytosol)
   Genes: k141_88_91

140. Acetyl CoA C acyltransferase  4 cis decenoyl CoA
   3 oxo 6Z dodedecenyl CoA + CoA → Acetyl-CoA + 4 cis decenoyl CoA  (cytosol)
   Genes: k141_119_34 or k141_88_90

141. 3 hydroxyacyl CoA dehydrogenase  3 oxo  4Z  decenyl CoA
   3 Hydroxy 4Z decenoyl CoA + NAD+ → 3 oxo 4Z decenoyl CoA + H+ + NADH  (cytosol)
   Genes: k141_88_91

Subsystem: Fatty Acid Metabolism